Cardiolipin Biosynthesis CL(11:0/19:0/a-21:0/i-24:0) (SMP0185433)

Organism: Homo sapiens
Category: Metabolite Pathway / Metabolic

Reactions among these elements:
1. Dihydroxyacetone phosphate + NADH => Glycerol 3-phosphate + NAD; catalyst: Glycerol-3-phosphate dehydrogenase [NAD(+)], cytoplasmic (GPD1)

Proteins:
Glycerol-3-phosphate dehydrogenase [NAD(+)], cytoplasmic (GPD1, P21695); 1-Acyl-sn-glycerol-3-phosphate acyltransferase epsilon (AGPAT5, Q9NUQ2); Phosphatidate cytidylyltransferase 2 (CDS2, O95674); CDP-diacylglycerol--glycerol-3-phosphate 3-phosphatidyltransferase, mitochondrial (PGS1, Q32NB8); Phosphatidylglycerophosphatase and protein-tyrosine phosphatase 1 (PTPMT1, Q8WUK0); Cardiolipin synthase (CRLS1, Q9UJA2); Glycerol-3-phosphate acyltransferase

Genes in the diagram:
GPAM

Metabolites:
CDP-DG(a-21:0/i-24:0); Coenzyme A; Cytidine monophosphate; Cytidine triphosphate; Dihydroxyacetone phosphate; Glycerol 3-phosphate; Hydrogen Ion; NAD; NADH; Nonadecanoyl-CoA; PG(16:0/16:0); Phosphate; Pyrophosphate; Undecanoyl-CoA; Water

Description:
Cardiolipin (CL) is an important component of the inner mitochondrial membrane where it constitutes about 20% of the total lipid composition. It is essential for the optimal function of numerous enzymes that are involved in mitochondrial energy metabolism (Wikipedia). Cardiolipin biosynthesis occurs mainly in the mitochondria, but there also exists an alternative synthesis route for CDP-diacylglycerol that takes place in the endoplasmic reticulum. This second route may supplement this pathway. All membrane-localized enzymes are coloured dark green in the image. First, dihydroxyacetone phosphate (or glycerone phosphate) from glycolysis is used by the cytosolic enzyme glycerol-3-phosphate dehydrogenase [NAD(+)] to synthesize sn-glycerol 3-phosphate. Second, the mitochondrial outer membrane enzyme glycerol-3-phosphate acyltransferase esterifies an acyl-group to the sn-1 position of sn-glycerol 3-phosphate to form 1-acyl-sn-glycerol 3-phosphate (lysophosphatidic acid or LPA). Third, the enzyme 1-acyl-sn-glycerol-3-phosphate acyltransferase converts LPA into phosphatidic acid (PA or 1,2-diacyl-sn-glycerol 3-phosphate) by esterifying an acyl-group to the sn-2 position of the glycerol backbone. PA is then transferred to the inner mitochondrial membrane to continue cardiolipin synthesis. Fourth, magnesium-dependent phosphatidate cytidylyltransferase catalyzes the conversion of PA into CDP-diacylglycerol. Fifth, CDP-diacylglycerol--glycerol-3-phosphate 3-phosphatidyltransferase synthesizes phosphatidylglycerophosphate (PGP). Sixth, phosphatidylglycerophosphatase and protein-tyrosine phosphatase dephosphorylates PGP to form phosphatidylglycerol (PG). Last, cardiolipin synthase catalyzes the synthesis of cardiolipin by transferring a phosphatidyl group from a second CDP-diacylglycerol to PG. It requires a divalent metal cation cofactor.

References:
PMID 16678169, PMID 21173190, PMID 22409430, PMID 18238778, PMID 24549054, PMID 7772607, PMID 14702039, PMID 17974005